Pathway: Pyrimidine metabolism - Streptococcus suis D9 (serotype 7)
KEGG pathway ssq00240
Organism: Streptococcus suis D9 (serotype 7) (Prokaryotes > Bacteria > Bacilli > Streptococcus)
Genes are placed on KEGG's reference pathway by orthology. The organism may not use every step.
Class: Metabolism > Nucleotide metabolism

Pyrimidine deoxyribonucleotide biosynthesis, UDP => dTTP (module M00938, complete in this genome):
1) UDP => dUDP. dUDP + Thioredoxin disulfide + H2O <=> Thioredoxin + UDP (R02018, EC 1.17.4.1). Catalysed by ribonucleoside-diphosphate reductase alpha chain: SSUD9_1365; ribonucleoside-diphosphate reductase beta chain: nrdF (SSUD9_1366).
2) dUDP <=> dUTP. ATP + dUDP <=> ADP + dUTP (R02331, EC 2.7.4.6). Catalysed by nucleoside-diphosphate kinase: ndk (SSUD9_0988).
3) dUTP => dUMP. dUTP + H2O <=> dUMP + Diphosphate (R02100, EC 3.6.1.23). Catalysed by dUTP diphosphatase: SSUD9_2057.
4) dUMP => dTMP. dUMP + 5,10-Methylenetetrahydrofolate <=> Dihydrofolate + dTMP (R02101, EC 2.1.1.45). Catalysed by thymidylate synthase: thyA (SSUD9_0983).
5) dTMP => dTDP. ATP + dTMP <=> ADP + dTDP (R02094, EC 2.7.4.9). Catalysed by dTMP kinase: SSUD9_0831.
6) dTDP <=> dTTP. ATP + dTDP <=> ADP + dTTP (R02093, EC 2.7.4.6). Catalysed by nucleoside-diphosphate kinase: ndk.

Pyrimidine ribonucleotide biosynthesis, UMP => UDP/UTP,CDP/CTP (module M00052, complete in this genome):
1) UMP <=> UDP. ATP + UMP <=> ADP + UDP (R00158, EC 2.7.4.22). Catalysed by uridylate kinase: pyrH (SSUD9_0665).
2) UDP <=> UTP. ATP + UDP <=> ADP + UTP (R00156, EC 2.7.4.6). Catalysed by nucleoside-diphosphate kinase: ndk.
3) UTP => CTP. ATP + UTP + Ammonia <=> ADP + Orthophosphate + CTP (R00571, EC 6.3.4.2). Catalysed by CTP synthase: pyrG (SSUD9_0365). Alternatively: ATP + UTP + L-Glutamine + H2O <=> ADP + Orthophosphate + CTP + L-Glutamate (R00573, EC 6.3.4.2). Catalysed by CTP synthase: pyrG.
4) CTP <=> CDP. ATP + CDP <=> ADP + CTP (R00570, EC 2.7.4.6). Catalysed by nucleoside-diphosphate kinase: ndk.

Deoxyribonucleotide biosynthesis, ADP/GDP/CDP/UDP => dATP/dGTP/dCTP/dUTP (module M00053, complete in this genome):
1) ADP => dADP. dADP + Thioredoxin disulfide + H2O <=> Thioredoxin + ADP (R02017, EC 1.17.4.1). Catalysed by ribonucleoside-diphosphate reductase alpha chain: SSUD9_1365; ribonucleoside-diphosphate reductase beta chain: nrdF.
2) dADP => dATP. ATP + dADP <=> ADP + dATP (R01137, EC 2.7.4.6). Catalysed by nucleoside-diphosphate kinase: ndk.
3) New starting compound: GDP => dGDP. dGDP + Thioredoxin disulfide + H2O <=> GDP + Thioredoxin (R02019, EC 1.17.4.1). Catalysed by ribonucleoside-diphosphate reductase alpha chain: SSUD9_1365; ribonucleoside-diphosphate reductase beta chain: nrdF.
4) dGDP => dGTP. ATP + dGDP <=> ADP + dGTP (R01857, EC 2.7.4.6). Catalysed by nucleoside-diphosphate kinase: ndk.
5) New starting compound: CDP => dCDP. dCDP + Thioredoxin disulfide + H2O <=> Thioredoxin + CDP (R02024, EC 1.17.4.1). Catalysed by ribonucleoside-diphosphate reductase alpha chain: SSUD9_1365; ribonucleoside-diphosphate reductase beta chain: nrdF.
6) dCDP <=> dCTP. ATP + dCDP <=> ADP + dCTP (R02326, EC 2.7.4.6). Catalysed by nucleoside-diphosphate kinase: ndk.
7) New starting compound: UDP => dUDP. Reaction R02018 (SSUD9_1365, nrdF), as in step 1 of module M00938.
8) dUDP <=> dUTP. Reaction R02331 (ndk), as in step 2 of module M00938.

De novo pyrimidine biosynthesis, glutamine (+ PRPP) => UMP (module M00051, partly present):
1) L-Glutamine => Carbamoyl phosphate. 2 ATP + L-Glutamine + HCO3- + H2O <=> 2 ADP + Orthophosphate + L-Glutamate + Carbamoyl phosphate (R00575, EC 6.3.5.5). Catalysed by carbamoyl-phosphate synthase large subunit: carB (SSUD9_0941); carbamoyl-phosphate synthase small subunit: carA (SSUD9_0940).
2) Carbamoyl phosphate => N-Carbamoyl-L-aspartate. Carbamoyl phosphate + L-Aspartate <=> Orthophosphate + N-Carbamoyl-L-aspartate (R01397, EC 2.1.3.2). Catalysed by aspartate carbamoyltransferase catalytic subunit: pyrB (SSUD9_0939).
3) N-Carbamoyl-L-aspartate <=> (S)-Dihydroorotate. (S)-Dihydroorotate + H2O <=> N-Carbamoyl-L-aspartate (R01993, EC 3.5.2.3). Catalysed by dihydroorotase: pyrC (SSUD9_1148).
4) (S)-Dihydroorotate <=> Orotate. (S)-Dihydroorotate + Fumarate <=> Orotate + Succinate (R01867, EC 1.3.98.1). Catalysed by dihydroorotate dehydrogenase (fumarate): SSUD9_0275. Alternatively: (S)-Dihydroorotate + NAD+ <=> Orotate + H+ + NADH (R01869, EC 1.3.1.14). Catalysed by dihydroorotate dehydrogenase electron transfer subunit: pyrK (SSUD9_1155); dihydroorotate dehydrogenase (NAD+) catalytic subunit: SSUD9_1154.
5) Orotate + 5-Phospho-alpha-D-ribose 1-diphosphate <=> Orotidine 5'-phosphate. Orotidine 5'-phosphate + Diphosphate <=> Orotate + 5-Phospho-alpha-D-ribose 1-diphosphate (R01870, EC 2.4.2.10). Catalysed by orotate phosphoribosyltransferase: pyrE (SSUD9_1151).
6) Orotidine 5'-phosphate => UMP. Orotidine 5'-phosphate <=> UMP + CO2 (R00965, EC 4.1.1.23). Catalysed by orotidine-5'-phosphate decarboxylase: SSUD9_1153.

Further reactions:
3-Oxopropanoate => 3-Hydroxypropanoate. 3-Hydroxypropanoate + NADP+ <=> 3-Oxopropanoate + NADPH + H+ (R09289, EC 1.1.1.-). Catalysed by 3-hydroxy acid dehydrogenase / malonic semialdehyde reductase: SSUD9_1001.
Uracil => UMP. UMP + Diphosphate <=> Uracil + 5-Phospho-alpha-D-ribose 1-diphosphate (R00966, EC 2.4.2.9). Catalysed by uracil phosphoribosyltransferase: upp (SSUD9_1541); pyrimidine operon attenuation protein / uracil phosphoribosyltransferase: pyrR (SSUD9_0938).
UMP => Uridine. UMP + H2O <=> Uridine + Orthophosphate (R00963, EC 3.1.3.5). Catalysed by 2',3'-cyclic-nucleotide 2'-phosphodiesterase / 3'-nucleotidase / 5'-nucleotidase: sntC (SSUD9_1147); 5'-nucleotidase / UDP-sugar diphosphatase: SSUD9_2121.
Uridine => UMP. ATP + Uridine <=> ADP + UMP (R00964, EC 2.7.1.48). Catalysed by uridine kinase: SSUD9_1642.
Uridine => UMP. UTP + Uridine <=> UDP + UMP (R00967). Catalysed by uridine kinase: SSUD9_1642.
Uridine => UMP. GTP + Uridine <=> GDP + UMP (R00968, EC 2.7.1.48). Catalysed by uridine kinase: SSUD9_1642.
Uridine => UMP. ITP + Uridine <=> IDP + UMP (R00970). Catalysed by uridine kinase: SSUD9_1642.
Uridine <=> Uracil. Uridine + Orthophosphate <=> Uracil + alpha-D-Ribose 1-phosphate (R01876, EC 2.4.2.2). Catalysed by pyrimidine-nucleoside phosphorylase: deoA (SSUD9_1261).
Uridine => UMP. dGTP + Uridine <=> dGDP + UMP (R01880). Catalysed by uridine kinase: SSUD9_1642.
Uridine => UMP. dTTP + Uridine <=> dTDP + UMP (R02097). Catalysed by uridine kinase: SSUD9_1642.
Uridine => UMP. dCTP + Uridine <=> dCDP + UMP (R02327). Catalysed by uridine kinase: SSUD9_1642.
Uridine => UMP. dUTP + Uridine <=> dUDP + UMP (R02332). Catalysed by uridine kinase: SSUD9_1642.
dUMP => dUDP. ATP + dUMP <=> ADP + dUDP (R02098, EC 2.7.4.9). Catalysed by dTMP kinase: SSUD9_0831.
dUMP => Deoxyuridine. dUMP + H2O <=> Deoxyuridine + Orthophosphate (R02102, EC 3.1.3.5). Catalysed by 2',3'-cyclic-nucleotide 2'-phosphodiesterase / 3'-nucleotidase / 5'-nucleotidase: sntC; 5'-nucleotidase / UDP-sugar diphosphatase: SSUD9_2121.
Deoxyuridine => dUMP. ATP + Deoxyuridine <=> ADP + dUMP (R02099, EC 2.7.1.21). Catalysed by thymidine kinase: tdk (SSUD9_0993).
Deoxyuridine <=> Uracil. Deoxyuridine + Orthophosphate <=> Uracil + 2-Deoxy-D-ribose 1-phosphate (R02484, EC 2.4.2.2). Catalysed by pyrimidine-nucleoside phosphorylase: deoA.
dTMP => Thymidine. dTMP + H2O <=> Thymidine + Orthophosphate (R01569, EC 3.1.3.5). Catalysed by 2',3'-cyclic-nucleotide 2'-phosphodiesterase / 3'-nucleotidase / 5'-nucleotidase: sntC; 5'-nucleotidase / UDP-sugar diphosphatase: SSUD9_2121.
Thymidine => dTMP. ATP + Thymidine <=> ADP + dTMP (R01567, EC 2.7.1.21). Catalysed by thymidine kinase: tdk.
Thymidine <=> Thymine + 2-Deoxy-D-ribose 1-phosphate. Thymidine + Orthophosphate <=> Thymine + 2-Deoxy-D-ribose 1-phosphate (R01570, EC 2.4.2.2). Catalysed by pyrimidine-nucleoside phosphorylase: deoA.
dTTP => dTMP. dTTP + H2O <=> dTMP + Diphosphate (R11323, EC 3.6.1.-). Catalysed by nucleoside triphosphate pyrophosphatase: SSUD9_1146.
UTP => UMP. UTP + H2O <=> UMP + Diphosphate (R00662, EC 3.6.1.-). Catalysed by nucleoside triphosphate pyrophosphatase: SSUD9_1146.
UTP => dUTP. UTP + Formate <=> dUTP + CO2 + H2O (R11635, EC 1.1.98.6). Catalysed by ribonucleoside-triphosphate reductase (formate): nrdD (SSUD9_2123).
CTP => CMP. CTP + H2O <=> CMP + Diphosphate (R00515, EC 3.6.1.-). Catalysed by nucleoside triphosphate pyrophosphatase: SSUD9_1146.
Cytosine <=> Cytidine. Cytidine + Orthophosphate <=> Cytosine + alpha-D-Ribose 1-phosphate (R02296, EC 2.4.2.2). Catalysed by pyrimidine-nucleoside phosphorylase: deoA.
Cytidine => CMP. ATP + Cytidine <=> ADP + CMP (R00513, EC 2.7.1.48). Catalysed by uridine kinase: SSUD9_1642.
CMP => Cytidine. CMP + H2O <=> Cytidine + Orthophosphate (R00511, EC 3.1.3.5). Catalysed by 2',3'-cyclic-nucleotide 2'-phosphodiesterase / 3'-nucleotidase / 5'-nucleotidase: sntC; 5'-nucleotidase / UDP-sugar diphosphatase: SSUD9_2121.
Cytidine => CMP. UTP + Cytidine <=> UDP + CMP (R00516). Catalysed by uridine kinase: SSUD9_1642.
CMP <=> CDP. ATP + CMP <=> ADP + CDP (R00512, EC 2.7.4.25). Catalysed by CMP/dCMP kinase: cmk (SSUD9_0718).
dCMP => dUMP. dCMP + H2O <=> dUMP + Ammonia (R01663, EC 3.5.4.12). Catalysed by dCMP deaminase: SSUD9_1630.
dCMP => Deoxycytidine. dCMP + H2O <=> Deoxycytidine + Orthophosphate (R01664, EC 3.1.3.5). Catalysed by 2',3'-cyclic-nucleotide 2'-phosphodiesterase / 3'-nucleotidase / 5'-nucleotidase: sntC; 5'-nucleotidase / UDP-sugar diphosphatase: SSUD9_2121.
dCMP <=> dCDP. ATP + dCMP <=> ADP + dCDP (R01665, EC 2.7.4.25). Catalysed by CMP/dCMP kinase: cmk.
2'-Deoxy-5-hydroxymethylcytidine-5'-diphosphate => 2'-Deoxy-5-hydroxymethylcytidine-5'-triphosphate. 2'-Deoxy-5-hydroxymethylcytidine-5'-diphosphate + ATP <=> 2'-Deoxy-5-hydroxymethylcytidine-5'-triphosphate + ADP (R00139, EC 2.7.4.6). Catalysed by nucleoside-diphosphate kinase: ndk.
Deoxycytidine => Deoxyuridine. Deoxycytidine + H2O <=> Deoxyuridine + Ammonia (R02485, EC 3.5.4.5). Catalysed by cytidine deaminase: SSUD9_1259, SSUD9_1395.
Cytidine => CMP. GTP + Cytidine <=> GDP + CMP (R00517, EC 2.7.1.48). Catalysed by uridine kinase: SSUD9_1642.
Cytidine => CMP. dATP + Cytidine <=> dADP + CMP (R01548). Catalysed by uridine kinase: SSUD9_1642.
Cytidine => Uridine. Cytidine + H2O <=> Uridine + Ammonia (R01878, EC 3.5.4.5). Catalysed by cytidine deaminase: SSUD9_1259, SSUD9_1395.
Cytidine => CMP. dGTP + Cytidine <=> dGDP + CMP (R02091). Catalysed by uridine kinase: SSUD9_1642.
Cytidine => CMP. dCTP + Cytidine <=> dCDP + CMP (R02371). Catalysed by uridine kinase: SSUD9_1642.
Cytidine => CMP. dUTP + Cytidine <=> dUDP + CMP (R02372). Catalysed by uridine kinase: SSUD9_1642.
CTP => dCTP. CTP + Formate <=> dCTP + CO2 + H2O (R11636, EC 1.1.98.6). Catalysed by ribonucleoside-triphosphate reductase (formate): nrdD.
2',3'-Cyclic UMP => 3'-UMP. 2',3'-Cyclic UMP + H2O <=> 3'-UMP (R03538, EC 3.1.4.16). Catalysed by 2',3'-cyclic-nucleotide 2'-phosphodiesterase / 3'-nucleotidase: cpdB (SSUD9_2108); 2',3'-cyclic-nucleotide 2'-phosphodiesterase / 3'-nucleotidase / 5'-nucleotidase: sntC.
3'-UMP => Uridine. 3'-UMP + H2O <=> Uridine + Orthophosphate (R01877, EC 3.1.3.6). Catalysed by 2',3'-cyclic-nucleotide 2'-phosphodiesterase / 3'-nucleotidase: cpdB; 2',3'-cyclic-nucleotide 2'-phosphodiesterase / 3'-nucleotidase / 5'-nucleotidase: sntC.
2',3'-Cyclic CMP => 3'-CMP. 2',3'-Cyclic CMP + H2O <=> 3'-CMP (R03929, EC 3.1.4.16). Catalysed by 2',3'-cyclic-nucleotide 2'-phosphodiesterase / 3'-nucleotidase: cpdB; 2',3'-cyclic-nucleotide 2'-phosphodiesterase / 3'-nucleotidase / 5'-nucleotidase: sntC.
3'-CMP => Cytidine. 3'-CMP + H2O <=> Cytidine + Orthophosphate (R02370, EC 3.1.3.6). Catalysed by 2',3'-cyclic-nucleotide 2'-phosphodiesterase / 3'-nucleotidase: cpdB; 2',3'-cyclic-nucleotide 2'-phosphodiesterase / 3'-nucleotidase / 5'-nucleotidase: sntC.

Compounds on the reference map, across all species:
UDP; DNA; RNA; CMP; CTP; L-Glutamine; UTP; Urea; beta-Alanine; UMP; Uracil; CDP; 5-Phospho-alpha-D-ribose 1-diphosphate; Carbamoyl phosphate; Thymine; Thymidine; 3-Oxopropanoate; dCMP; Orotate; Uridine; (S)-Dihydroorotate; dTDP; dTMP; dUMP; Cytosine; Malonate; 5,6-Dihydrouracil; N-Carbamoyl-L-aspartate; dCTP; dTTP; dUTP; Cytidine; Deoxyuridine; 2-Deoxy-D-ribose 1-phosphate; dCDP; Barbiturate; Deoxycytidine; 3',5'-Cyclic CMP; 3-Hydroxypropanoate; Orotidine 5'-phosphate; Pseudouridine 5'-phosphate; (R)-3-Amino-2-methylpropanoate; dUDP; 3'-UMP; Carbamate; Pseudouridine; Methylmalonate; 2',3'-Cyclic CMP; 2',3'-Cyclic UMP; 5-Methylcytosine; 3-Ureidopropionate; 5-Hydroxymethyldeoxycytidylate; 5-Methylbarbiturate; 3'-CMP; P1,P4-Bis(5'-uridyl) tetraphosphate; 2'-Deoxy-5-hydroxymethylcytidine-5'-diphosphate; 2'-Deoxy-5-hydroxymethylcytidine-5'-triphosphate; 3-Oxo-3-ureidopropanoate; (Z)-3-Ureidoacrylate peracid; (Z)-3-Peroxyaminoacrylate; Aminoacrylate; Ureidoacrylate; 3-Oxo-3-ureidoisobutyrate; (R)-5,6-Dihydrothymine; (R)-3-Ureidoisobutyrate; 3',5'-Cyclic UMP

Modules complete in this genome:
Pyrimidine ribonucleotide biosynthesis, UMP => UDP/UTP,CDP/CTP (M00052)
Deoxyribonucleotide biosynthesis, ADP/GDP/CDP/UDP => dATP/dGTP/dCTP/dUTP (M00053)
Pyrimidine deoxyribonucleotide biosynthesis, UDP => dTTP (M00938)

Related pathways:
Pentose phosphate pathway; Arginine biosynthesis; Alanine, aspartate and glutamate metabolism; Valine, leucine and isoleucine degradation
